One subsystem of complete metabolite info (LewisLabUCSD/celegans_reconciliation), a genome-scale metabolic model of an organism or community that the file does not name: 3 reactions and 2 genes.

1. malonyl-CoA decarboxylase, EC 4.1.1.9
   L-Gulono-1,4-lactone [cytosol] + m8nag2dp [cytosol] → CO2 [extracellular space] + Acetyl-CoA [mitochondrion]
   Genes: mlcd-1
   Note: proteins: F35G12.1

2. Malonate-semialdehyde dehydrogenase (acetylating), EC 1.2.1.18
   Molybdenum cofactor [nucleus] + CoA [extracellular space] + NAD+ [nucleus] → CO2 [extracellular space] + NADH [mitochondrion] + Acetyl-CoA [mitochondrion]
   Genes: alh-8
   Note: proteins: MONOMER909-3340

3. Methylmalonate-semialdehyde dehydrogenase (malonic semialdehyde), EC 1.2.1.18
   Molybdenum cofactor [nucleus] + CoA [extracellular space] + Sodium [cytosol] → CO2 [extracellular space] + Naclys [cytosol] + Acetyl-CoA [mitochondrion]
   Genes: alh-8
   Note: proteins: MONOMER909-3340

Subsystem: acetyl-CoA conversions